Transport, Outer Membrane in an organism or community that the file does not name
Subsystem of SRR9220405.asm1 (Gibbons-Lab/2021_microbiome_course_data), a genome-scale metabolic model of an organism or community that the file does not name. It holds 87 reactions and 28 genes.
The model file names no subsystems; reactions are grouped by the subsystem or pathway that their identifiers have in BiGG, VMH, KEGG or MetaCyc, so a group may be only a fragment of its pathway.

1. 1,4-alpha-D-glucan transport via diffusion (extracellular to periplasm) irreversible (14GLUCANtexi), EC 2.4.1.161
   1,4-alpha-D-glucan [extracellular space] → 1,4-alpha-D-glucan [periplasm]
   Genes: k141_59_31

2. 2 5 diketo D gluconate transport via diffusion  extracellular to periplasm (25DKGLCNtex)
   2,5-diketo-D-gluconate [extracellular space] ⇌ 2,5-diketo-D-gluconate [periplasm]

3. 3-methylbutanoic acid transport via diffusion (extracellular to periplasm) (3MBtex)
   3-Methylbutanoic acid [extracellular space] ⇌ 3-Methylbutanoic acid [periplasm]

4. 3OXOADPt LPAREN ex RPAREN (3OXOADPt_ex)
   3-Oxoadipate [extracellular space] ⇌ 3-Oxoadipate [periplasm]

5. P-aminobenzoyl glutamate transport via diffusion (extracellular to periplasm) (4ABZGLUtex)
   4-aminobenzoyl-glutamate [extracellular space] ⇌ 4-aminobenzoyl-glutamate [periplasm]
   Genes: k141_176_148 or k141_181_131 or k141_18_86 or k141_191_58

6. 6 acetylthiohexanoic acid transport via diffusion  extracellular to periplasm (6ATHAtexi)
   6 acetylthiohexanoic acid [extracellular space] → 6 acetylthiohexanoic acid [periplasm]

7. N-acetylneuraminate transport via diffusion (extracellular to periplasm) (ACNAMtex)
   N-Acetylneuraminate [extracellular space] ⇌ N-Acetylneuraminate [periplasm]
   Genes: k141_176_148 or k141_181_131 or k141_71_79

8. Adenosine transport via diffusion (extracellular to periplasm) (ADNtex)
   Adenosine [extracellular space] ⇌ Adenosine [periplasm]
   Genes: k141_175_83

9. Ai2 transport, outer membrane (AI2tex)
   (2R,4S)-2-methyl-2,3,3,4-tetrahydroxytetrahydrofuran [extracellular space] ⇌ (2R,4S)-2-methyl-2,3,3,4-tetrahydroxytetrahydrofuran [periplasm]
   Genes: k141_176_148 or k141_181_131 or k141_18_86 or k141_191_58

10. L Alaninylhistidine transport via diffusion  extracellular to periplasm (ALAHIStex)
   L alaninylhistidine [extracellular space] ⇌ L alaninylhistidine [periplasm]

11. L Alaninylleucine transport via diffusion  extracellular to periplasm (ALALEUtex)
   L alaninylleucine [extracellular space] ⇌ L alaninylleucine [periplasm]

12. L Alaninylthreonine transport via diffusion  extracellular to periplasm (ALATHRtex)
   L alaninylthreonine [extracellular space] ⇌ L alaninylthreonine [periplasm]

13. L Alaninyltryptophan transport via diffusion  extracellular to periplasm (ALATRPtex)
   L alaninyltryptophan [extracellular space] ⇌ L alaninyltryptophan [periplasm]

14. Ampicilin transport  extracellular (APCtex)
   Ampicillin [extracellular space] ⇌ Ampicillin [periplasm]

15. Arsenate transporter (extracellular to periplasm) (ASO4tex)
   Arsenate [extracellular space] ⇌ Arsenate [periplasm]

16. Benzoate transport via diffusion (extracellular to periplasm) (BZtex)
   Benzoate [extracellular space] ⇌ Benzoate [periplasm]

17. L Carnosine transport via diffusion  extracellular to periplasm (CARNtex)
   L-Carnosine [extracellular space] ⇌ L-Carnosine [periplasm]

18. Chloramphenicol transport via TolC system (CMtpp)
   Chloramphenicol [periplasm] + H+ [periplasm] → Chloramphenicol [extracellular space] + H+ [cytosol]
   Genes: (k141_110_39 and k141_175_31 and k141_184_28) or (k141_175_31 and k141_175_32 and k141_184_28) or (k141_175_31 and k141_175_32 and k141_84_12) or (k141_184_176 and k141_184_177 and k141_184_178)

19. Co transport via diffusion (extracellular to periplasm) (COt_1)
   Carbon monoxide [extracellular space] ⇌ Carbon monoxide [periplasm]
   Genes: none (spontaneous)

20. Coprogen transport via ton system (extracellular) (CPGNtonex)
   Coprogen [extracellular space] + H+ [periplasm] → Coprogen [periplasm] + H+ [cytosol]
   Genes: (k141_184_1 and k141_184_2 and k141_19_7) or (k141_184_1 and k141_184_2 and k141_19_7 and k141_61_7)

21. Creatine transport via diffusion  extracellular to periplasm (CREATtex)
   Creatine cytosol [extracellular space] ⇌ Creatine cytosol [periplasm]

22. Cupper transport via ton system  extracellular (CU2tonex)
   Copper [extracellular space] + H+ [periplasm] → Copper [periplasm] + H+ [cytosol]
   Genes: k141_184_1 and k141_184_2

23. Deoxyadenosine transport via diffusion (extracellular to periplasm) (DADNtex)
   Deoxyadenosine [extracellular space] ⇌ Deoxyadenosine [periplasm]
   Genes: k141_175_83

24. Deoxycytidine transport via diffusion (extracellular to periplasm) (DCYTtex)
   Deoxycytidine [extracellular space] ⇌ Deoxycytidine [periplasm]
   Genes: k141_175_83

25. Fatty acid (dodecanoate) transport via facilitated irreversible diffusion (extracellular to periplasm) (DDCAtexi)
   Dodecanoate (n-C12:0) [extracellular space] → Dodecanoate (n-C12:0) [periplasm]
   Genes: k141_14_40

26. D ornithine transport via diffusion  extracellular to periplasm (DORNtex)
   D-Ornithine [extracellular space] ⇌ D-Ornithine [periplasm]

27. Doxorubicin transport via TolC system (DOXRBCNtpp)
   Doxorubicin [periplasm] + H+ [periplasm] → Doxorubicin [extracellular space] + H+ [cytosol]
   Genes: (k141_110_39 and k141_175_31 and k141_184_28) or (k141_175_31 and k141_175_32 and k141_184_28)

28. Deoxyuridine transport via diffusion (extracellular to periplasm) (DURItex)
   Deoxyuridine [extracellular space] ⇌ Deoxyuridine [periplasm]
   Genes: k141_175_83

29. D valine transport via diffusion  extracellular to periplasm (DVALtex)
   D Valine [extracellular space] ⇌ D Valine [periplasm]

30. FAD transport, outer membrane (FADtex)
   FAD [periplasm] ⇌ FAD [extracellular space]
   Genes: k141_176_148 or k141_181_131 or k141_18_86 or k141_191_58

31. Ferric-dicitrate transport via ton system (extracellular) (FE3DCITtonex)
   Fe(III)dicitrate [extracellular space] + H+ [periplasm] → Fe(III)dicitrate [periplasm] + H+ [cytosol]
   Genes: (k141_163_9 and k141_184_1 and k141_184_2) or (k141_121_136 and k141_184_1 and k141_184_2 and k141_19_7) or (k141_163_9 and k141_184_1 and k141_184_2 and k141_19_7)

32. Ferric 2,3-dihydroxybenzoylserine transport via ton system (extracellular) (FE3DHBZStonex)
   Ferric 2,3-dihydroxybenzoylserine [extracellular space] + H+ [periplasm] → Ferric 2,3-dihydroxybenzoylserine [periplasm] + H+ [cytosol]
   Genes: (k141_184_1 and k141_184_2 and k141_19_7) or (k141_176_88 and k141_184_1 and k141_184_2 and k141_19_7) or (k141_181_1 and k141_184_1 and k141_184_2 and k141_19_7) or (k141_184_1 and k141_184_2 and k141_19_7 and k141_35_1)

33. Fe(III)hydroxamine transport via ton system (extracellular) (FE3HOXtonex)
   Fe(III)hydroxamate [extracellular space] + H+ [periplasm] → Fe(III)hydroxamate [periplasm] + H+ [cytosol]
   Genes: (k141_184_1 and k141_184_2 and k141_19_7) or (k141_138_174 and k141_184_1 and k141_184_2 and k141_19_7)

34. Fe-enterobactin transport via ton system (extracellular) (FEENTERtonex)
   Fe-enterobactin [extracellular space] + H+ [periplasm] → Fe-enterobactin [periplasm] + H+ [cytosol]
   Genes: (k141_128_150 and k141_184_1 and k141_184_2) or (k141_184_1 and k141_184_2 and k141_19_7) or (k141_128_150 and k141_184_1 and k141_184_2 and k141_19_7)

35. Ferroxamine transport via ton system (extracellular) (FEOXAMtonex)
   Generic ferrioxamine-Fe-III [extracellular space] + H+ [periplasm] → Generic ferrioxamine-Fe-III [periplasm] + H+ [cytosol]
   Genes: (k141_138_174 and k141_184_1 and k141_184_2) or (k141_184_1 and k141_184_2 and k141_19_7) or (k141_138_174 and k141_184_1 and k141_184_2 and k141_19_7)

36. FMN transport, outer membrane (FMNtex)
   FMN C17H19N4O9P [periplasm] ⇌ FMN C17H19N4O9P [extracellular space]
   Genes: k141_176_148 or k141_181_131 or k141_18_86 or k141_191_58

37. Fusidic acid transport via TolC system (FUSAtpp)
   Fusidic acid [periplasm] + H+ [periplasm] → Fusidic acid [extracellular space] + H+ [cytosol]
   Genes: (k141_110_39 and k141_175_31 and k141_184_28) or (k141_175_31 and k141_175_32 and k141_184_28)

38. L Glycinylglutamine transport via diffusion  extracellular to periplasm (GLYGLNtex)
   L glycinylglutamine [extracellular space] ⇌ L glycinylglutamine [periplasm]

39. L Histidinylglycine transport via diffusion  extracellular to periplasm (GLYGLUtex)
   L glycinylglutamate [extracellular space] ⇌ L glycinylglutamate [periplasm]

40. L Glycinylglycine transport via diffusion  extracellular to periplasm (GLYGLYtex)
   Glycylglycine [extracellular space] ⇌ Glycylglycine [periplasm]

41. L Glycinylmethionine transport via diffusion  extracellular to periplasm (GLYMETtex)
   L Glycinylmethionine [extracellular space] ⇌ L Glycinylmethionine [periplasm]

42. L GlyPhe transport via diffusion  extracellular to periplasm (GLYPHEtex)
   Glycylphenylalanine [extracellular space] ⇌ Glycylphenylalanine [periplasm]

43. L Glycinylserine transport via diffusion  extracellular to periplasm (GLYSERtex)
   L glycinylserine [extracellular space] ⇌ L glycinylserine [periplasm]

44. Guanine transport via diffusion (extracellular to periplasm) (GUAtex)
   Guanine [extracellular space] ⇌ Guanine [periplasm]
   Genes: k141_175_83

45. S 3 Hydroxyacetylthio acid transport diffusion C40  extracellularperiplasm (HAT40tex)
   3 Hydroxy 4 acetylthiobutanoic acid [periplasm] ⇌ 3 Hydroxy 4 acetylthiobutanoic acid [extracellular space]

46. Hexadecanoate transport via facilitated irreversible diffusion (extracellular to periplasm) (HDCAtexi)
   Hexadecanoate (n-C16:0) [extracellular space] → Hexadecanoate (n-C16:0) [periplasm]
   Genes: k141_14_40

47. Hexadecenoate transport via facilitated irreversible diffusion (extracellular to periplasm) (HDCEAtexi)
   Hexadecenoate (n-C16:1) [extracellular space] → Hexadecenoate (n-C16:1) [periplasm]
   Genes: k141_14_40

48. L Histidinylglycine transport via diffusion  extracellular to periplasm (HISGLYtex)
   L histidinylglycine [extracellular space] ⇌ L histidinylglycine [periplasm]

49. L Histidinylhistidine transport via diffusion  extracellular to periplasm (HISHIStex)
   L histidinylhistidine [extracellular space] ⇌ L histidinylhistidine [periplasm]

50. 4-hydroxyphenylacetate transport via diffusion (extracellular to periplasm) (HPAtex)
   4-Hydroxyphenylacetate [extracellular space] ⇌ 4-Hydroxyphenylacetate [periplasm]
   Genes: k141_176_148 or k141_181_131 or k141_18_86 or k141_191_58

51. Heptanoate transport via diffusion  extracellular to periplasm (HPAtexi)
   Heptanoate [extracellular space] → Heptanoate [periplasm]

52. Indole 3 acetate transport  exterior (IND3ACtex)
   Indole 3 acetate [periplasm] ⇌ Indole 3 acetate [extracellular space]

53. Inosine transport via diffusion (extracellular to periplasm) (INStex)
   Inosine [extracellular space] ⇌ Inosine [periplasm]
   Genes: k141_175_83

54. Leucylleucine transport via diffusion  extracellular to periplasm (LEULEUtex)
   Leucylleucine [extracellular space] ⇌ Leucylleucine [periplasm]

55. Linoleic acid  n C182  transport periplasm (LNLCtexi)
   Linoleic acid (all cis C18:2) n-6 [extracellular space] → Linoleic acid (all cis C18:2) n-6 [periplasm]

56. Maltohexaose transport via diffusion (extracellular to periplasm) irreversible (MALTHXtexi)
   Maltohexaose [extracellular space] → Maltohexaose [periplasm]
   Genes: k141_59_31

57. MaltopentaoseMaltotriose transport via diffusion (extracellular to periplasm) irreversible (MALTPTtexi)
   Maltopentaose [extracellular space] → Maltopentaose [periplasm]
   Genes: k141_59_31

58. Maltotriose transport via diffusion (extracellular to periplasm) irreversible (MALTTRtexi)
   Maltotriose [extracellular space] → Maltotriose [periplasm]
   Genes: k141_59_31

59. MaltotetraoseMaltotriose transport via diffusion (extracellular to periplasm) irreversible (MALTTTRtexi)
   Maltotetraose [extracellular space] → Maltotetraose [periplasm]
   Genes: k141_59_31

60. MaltoseMaltotriose transport via diffusion (extracellular to periplasm) irreversible (MALTtexi)
   Maltose [extracellular space] → Maltose [periplasm]
   Genes: k141_59_31

61. 1-O-methyl-Beta-D-glucuronate via diffusion (extracellular) (METGLCURtex)
   1-O-methyl-Beta-D-glucuronate [extracellular space] ⇌ 1-O-methyl-Beta-D-glucuronate [periplasm]
   Genes: k141_176_148 or k141_181_131 or k141_18_86 or k141_191_58

62. Myo-inositol phosphate transport via diffusion (extracellular to periplasm) (MINOHPtexi)
   Myo-Inositol hexakisphosphate [extracellular space] → Myo-Inositol hexakisphosphate [periplasm]

63. M xylene  outer membrane porin transport (M_Xylt1)
   M-Xylene [extracellular space] ⇌ M-Xylene [periplasm]

64. Nonanoate transport via diffusion  extracellular to periplasm (NONAtexi)
   Nonanoate [extracellular space] → Nonanoate [periplasm]

65. Octadecanoate transport via facilitated irreversible diffusion (extracellular to periplasm) (OCDCAtexi)
   Octadecanoate (n-C18:0) [extracellular space] → Octadecanoate (n-C18:0) [periplasm]
   Genes: k141_14_40

66. Octadecenoate (n-C18:1) transport via facilitated irreversible diffusion (extracellular to periplasm) (OCDCEAtexi)
   Octadecenoate (n-C18:1) [extracellular space] → Octadecenoate (n-C18:1) [periplasm]
   Genes: k141_14_40

67. Pentasulfonate transport via diffusion  extracellular to periplasm (PENTSOtex)
   Pentanesulfonate [extracellular space] ⇌ Pentanesulfonate [periplasm]

68. 1  Phenyldecanoic acid transport via diffusion  extracellular to periplasm (PHEDCAtexi)
   10 Phenyldecanoic acid [extracellular space] → 10 Phenyldecanoic acid [periplasm]

69. 7 Phenylheptanoic acid transport via diffusion  extracellular to periplasm (PHEHPAtexi)
   7 Phenylheptanoic acid [extracellular space] → 7 Phenylheptanoic acid [periplasm]

70. 6 Phenylhexanoic transport via diffusion  extracellular to periplasm (PHEHXAtexi)
   6 Phenylhexanoic acid [extracellular space] → 6 Phenylhexanoic acid [periplasm]

71. Heme ton dependend transport system  extracellular to periplasm (PHEMEtonex)
   H+ [periplasm] + Protoheme [extracellular space] → H+ [cytosol] + Protoheme [periplasm]
   Genes: k141_184_1 and k141_184_2 and k141_78_19

72. 9 Phenylnonanoic acid transport via diffusion  extracellular to periplasm (PHENONAtexi)
   9 Phenylnonanoic acid [extracellular space] → 9 Phenylnonanoic acid [periplasm]

73. 8 Phenyloctanoic acid transport via diffusion  extracellular to periplasm (PHEOCTAtexi)
   8 Phenyloctanoic acid [extracellular space] → 8 Phenyloctanoic acid [periplasm]

74. 5 Phenylvaleric acid transport via diffusion  extracellular to periplasm (PHEPTtexi)
   5 phenylvaleric acid [extracellular space] → 5 phenylvaleric acid [periplasm]

75. Pentanoate transport via diffusion (extracellular to periplasm) (PTAtex)
   Pentanoate [extracellular space] ⇌ Pentanoate [periplasm]

76. 6E  Octadec 6 enoic acid transport via facilitated irreversible diffusion  extracellular to periplasm (PTSLAtexi)
   Petroselaidic acid [extracellular space] → Petroselaidic acid [periplasm]

77. P xylene  outer membrane porin transport (P_Xylt1)
   P-methyltoluene [extracellular space] ⇌ P-methyltoluene [periplasm]

78. Salmochelin S4 Fe III transport via ton system extracellular (SALCHS4FEtonex)
   H+ [periplasm] + Salmochelin-S4-Fe-III [extracellular space] → H+ [cytosol] + Salmochelin-S4-Fe-III [periplasm]
   Genes: (k141_128_150 and k141_184_1 and k141_184_2 and k141_19_7) or (k141_176_88 and k141_184_1 and k141_184_2 and k141_19_7)

79. Siroheme ton dependend transport system  extracellular to periplasm (SHEMEtonex)
   H+ [periplasm] + Siroheme [extracellular space] → H+ [cytosol] + Siroheme [periplasm]
   Genes: k141_184_1 and k141_184_2 and k141_78_19

80. Trinitrotoluene transport via diffusion  extracellular to periplasm  irreversible (TNTtex)
   2 4 6 Trinitrotoluene [extracellular space] → 2 4 6 Trinitrotoluene [periplasm]

81. Tetradecanoate transport via facilitated irreversible diffusion (extracellular to periplasm) (TTDCAtexi)
   Tetradecanoate (n-C14:0) [extracellular space] → Tetradecanoate (n-C14:0) [periplasm]
   Genes: k141_14_40

82. Tetradecenoate transport via facilitated irreversible diffusion (extracellular to periplasm) (TTDCEAtexi)
   Tetradecenoate (n-C14:1) [extracellular space] → Tetradecenoate (n-C14:1) [periplasm]
   Genes: k141_14_40

83. Tetracycline transport via TolC system (TTRCYCtpp)
   H+ [periplasm] + Tetracycline [periplasm] → H+ [cytosol] + Tetracycline [extracellular space]
   Genes: (k141_110_39 and k141_175_31 and k141_184_28) or (k141_175_31 and k141_175_32 and k141_184_28) or (k141_175_31 and k141_175_32 and k141_84_12) or (k141_184_176 and k141_184_177 and k141_184_178)

84. Uridine transport via diffusion (extracellular to periplasm) (URItex)
   Uridine [extracellular space] ⇌ Uridine [periplasm]
   Genes: k141_175_83

85. Vacenic acid  transport via  extracellular to periplasm (VACCtex)
   Vaccenic acid [extracellular space] → Vaccenic acid [periplasm]

86. Novobiocin transport via diffusion (extracellular to periplasm) (NOVBCNtex)
   Novobiocin [extracellular space] ⇌ Novobiocin [periplasm]
   Genes: none (spontaneous)

87. Novobiocin transport via TolC system (NOVBCNtpp)
   H+ [periplasm] + Novobiocin [periplasm] → H+ [cytosol] + Novobiocin [extracellular space]
   Genes: (k141_110_39 and k141_175_31 and k141_184_28) or (k141_175_31 and k141_175_32 and k141_184_28)